Valine, leucine and isoleucine degradation in an organism or community that the file does not name
Subsystem of Model Exported from COBRA Toolbox (ashi198/GSMM_internship), a genome-scale metabolic model of an organism or community that the file does not name. It holds 23 reactions and 23 genes.

- 2 Acetyl-CoA ⇌ CoA + Acetoacetyl-CoA in the unknownCompartment1. acetyl-CoA:acetyl-CoA C-acetyltransferase, encoded by WP_102299967.1 or WP_102296568.1 or WP_102278222.1. Included by getKEGGModelForOrganism (using HMMs)
- ATP + CoA + Acetoacetate ⇌ Diphosphate + AMP + Acetoacetyl-CoA in the unknownCompartment1. Acetoacetate:CoA ligase (AMP-forming), encoded by WP_102296193.1. Included by getKEGGModelForOrganism (using HMMs)
- NAD+ + CoA + 2-Methyl-3-oxopropanoate → NADH + CO2 + H+ + Propanoyl-CoA in the unknownCompartment1. 2-Methyl-3-oxopropanoate:NAD+ oxidoreductase (CoA-propanoylating), encoded by WP_102296976.1 or WP_102300153.1 or WP_004730413.1. Included by getKEGGModelForOrganism (using HMMs)
- Acetyl-CoA + Propanoyl-CoA ⇌ CoA + 2-Methylacetoacetyl-CoA in the unknownCompartment1. acetyl-CoA:propanoyl-CoA 2-C-acetyltransferase;, encoded by WP_102296568.1 or WP_102278222.1. Included by getKEGGModelForOrganism (using HMMs)
- NAD+ + (2S,3S)-3-Hydroxy-2-methylbutanoyl-CoA ⇌ NADH + H+ + 2-Methylacetoacetyl-CoA in the unknownCompartment1. (2S,3S)-3-hydroxy-2-methylbutanoyl-CoA:NAD+ oxidoreductase, encoded by WP_009848167.1 or WP_198592813.1. Included by getKEGGModelForOrganism (using HMMs)
- ATP + Propanoyl-CoA + HCO3- ⇌ ADP + Orthophosphate + (S)-Methylmalonyl-CoA in the unknownCompartment1. propanoyl-CoA:carbon-dioxide ligase (ADP-forming), encoded by WP_017104594.1. Included by getKEGGModelForOrganism (using HMMs)
- 2-Oxoglutarate + L-Leucine ⇌ L-Glutamate + 4-Methyl-2-oxopentanoate in the unknownCompartment1. L-Leucine:2-oxoglutarate aminotransferase, encoded by WP_017107538.1. Included by getKEGGModelForOrganism (using HMMs)
- 2-Oxoglutarate + L-Valine ⇌ L-Glutamate + 3-Methyl-2-oxobutanoic acid in the unknownCompartment1. L-Valine:2-oxoglutarate aminotransferase, encoded by WP_017107538.1. Included by getKEGGModelForOrganism (using HMMs)
- 2-Oxoglutarate + L-Isoleucine ⇌ L-Glutamate + (S)-3-Methyl-2-oxopentanoic acid in the unknownCompartment1. L-Isoleucine:2-oxoglutarate aminotransferase, encoded by WP_017107538.1. Included by getKEGGModelForOrganism (using HMMs)
- 2-Oxoglutarate + L-3-Aminoisobutanoate ⇌ L-Glutamate + (S)-Methylmalonate semialdehyde in the unknownCompartment1. L-3-amino-isobutanoate:2-oxoglutarate aminotransferase, encoded by WP_012604934.1 or WP_198592804.1 or WP_102298962.1. Included by getKEGGModelForOrganism (using HMMs)
- H2O + NAD+ + (S)-Methylmalonate semialdehyde ⇌ NADH + H+ + Methylmalonate in the unknownCompartment1. (S)-Methylmalonate semialdehyde:NAD+ oxidoreductase, encoded by WP_102296976.1 or WP_102298609.1 or WP_102300153.1. Included by getKEGGModelForOrganism (using HMMs)
- ATP + CoA + Methylmalonate ⇌ Diphosphate + AMP + (R)-Methylmalonyl-CoA in the unknownCompartment1. methylmalonate:CoA ligase (AMP-forming), encoded by WP_102298739.1. Included by getKEGGModelForOrganism (using HMMs)
- L-Alanine + (S)-Methylmalonate semialdehyde ⇌ Pyruvate + L-3-Aminoisobutanoate in the unknownCompartment1. L-Alanine:3-oxopropanoate aminotransferase, encoded by WP_012604934.1 or WP_102300253.1. Included by getKEGGModelForOrganism (using HMMs)
- NAD+ + (S)-3-Hydroxyisobutyrate ⇌ NADH + H+ + (S)-Methylmalonate semialdehyde in the unknownCompartment1. 3-Hydroxy-2-methylpropanoate:NAD+ oxidoreductase, encoded by WP_050620224.1 or WP_102297697.1 or WP_009848167.1 or WP_198592813.1. Included by getKEGGModelForOrganism (using HMMs)
- (S)-3-Hydroxy-3-methylglutaryl-CoA ⇌ H2O + 3-Methylglutaconyl-CoA in the unknownCompartment1. (S)-3-Hydroxy-3-methylglutaryl-CoA hydro-lyase (trans-3-methylglutaconyl-CoA-forming), encoded by WP_010439547.1. Included by getKEGGModelForOrganism (using HMMs)
- ATP + HCO3- + 3-Methylcrotonyl-CoA ⇌ ADP + Orthophosphate + 3-Methylglutaconyl-CoA in the unknownCompartment1. 3-Methylcrotonoyl-CoA:carbon-dioxide ligase (ADP-forming), encoded by WP_017104594.1. Included by getKEGGModelForOrganism (using HMMs)
- 2-Methylpropanoyl-CoA + Enzyme N6-(dihydrolipoyl)lysine ⇌ CoA + [Dihydrolipoyllysine-residue (2-methylpropanoyl)transferase] S-(2-methylpropanoyl)dihydrolipoyllysine in the unknownCompartment1. 2-methylpropanoyl-CoA:enzyme N6-(dihydrolipoyl)lysine S-(2-methylpropanoyl)transferase, encoded by WP_102296155.1. Included by getKEGGModelForOrganism (using HMMs)
- Enzyme N6-(dihydrolipoyl)lysine + (S)-2-Methylbutanoyl-CoA ⇌ CoA + [Dihydrolipoyllysine-residue (2-methylpropanoyl)transferase] S-(2-methylbutanoyl)dihydrolipoyllysine in the unknownCompartment1. (S)-2-methylbutanoyl-CoA:enzyme N6-(dihydrolipoyl)lysine S-(2-methylbutanoyl)transferase, encoded by WP_102296155.1. Included by getKEGGModelForOrganism (using HMMs)
- 3-Methylbutanoyl-CoA + Enzyme N6-(dihydrolipoyl)lysine ⇌ CoA + [Dihydrolipoyllysine-residue (2-methylpropanoyl)transferase] S-(3-methylbutanoyl)dihydrolipoyllysine in the unknownCompartment1. 3-methylbutanoyl-CoA:enzyme N6-(dihydrolipoyl)lysine S-(3-methylbutanoyl)transferase, encoded by WP_102296155.1. Included by getKEGGModelForOrganism (using HMMs)
- 3-Hydroxyisovaleryl-CoA ⇌ H2O + 3-Methylcrotonyl-CoA in the unknownCompartment1. 3-hydroxyisovaleryl-CoA hydro-lyase, encoded by WP_009848167.1 or WP_198592813.1 or WP_010439547.1 or WP_102297522.1. Included by getKEGGModelForOrganism (using HMMs)
- (2S,3S)-3-Hydroxy-2-methylbutanoyl-CoA ⇌ H2O + 2-Methylbut-2-enoyl-CoA in the unknownCompartment1. (2S,3S)-3-Hydroxy-2-methylbutanoyl-CoA hydro-liase, encoded by WP_009848167.1 or WP_198592813.1 or WP_010439547.1 or WP_102297522.1. Included by getKEGGModelForOrganism (using HMMs)
- H2O + 2-Methylprop-2-enoyl-CoA ⇌ (S)-3-Hydroxyisobutyryl-CoA in the unknownCompartment1. (S)-3-Hydroxyisobutyryl-CoA hydro-lyase, encoded by WP_009848167.1 or WP_198592813.1 or WP_010439547.1 or WP_102297522.1. Included by getKEGGModelForOrganism (using HMMs)
- NAD+ + Enzyme N6-(dihydrolipoyl)lysine ⇌ NADH + H+ + Enzyme N6-(lipoyl)lysine in the unknownCompartment1. enzyme N6-(dihydrolipoyl)lysine:NAD+ oxidoreductase, encoded by WP_017106891.1. Included by getKEGGModelForOrganism (using HMMs)